One subsystem of Nitrosococcus oceani ATCC 19707 (ModelSEED/ProjectNotebooks), a genome-scale metabolic model of Nitrosococcus oceani ATCC 19707: 4 reactions and 6 genes.
The model file names no subsystems; reactions are grouped by the subsystem or pathway that their identifiers have in BiGG, VMH, KEGG or MetaCyc, so a group may be only a fragment of its pathway.

1. glutathione hydralase (periplasmic), EC 2.3.2.2, 3.4.19.13
   H2O + GSH <=> L-Glutamate + Cys-Gly  (cytosol)
   Genes: peg_51

2. L-Glutamate:L-cysteine gamma-ligase (ADP-forming), EC 6.3.2.2
   ATP + L-Cysteine + L-Glutamate => ADP + gamma-Glutamylcysteine + H+ + Phosphate  (cytosol)
   Genes: peg_2453

3. membrane alanyl aminopeptidase, EC 3.4.11.1, 3.4.11.2, 3.4.11.23
   H2O + Cys-Gly <=> Glycine + L-Cysteine  (cytosol)
   Genes: peg_396 or peg_1013 or peg_1357

4. glutathione:NADP+ oxidoreductase, EC 1.6.4.2, 1.8.1.7
   2 GSH + NADP <=> H+ + NADPH + Oxidized glutathione  (cytosol)
   Genes: peg_2455

Subsystem: Glutathione metabolism